2702.442 (emmamglass/bacterialvaginosis_interactions): Methane metabolism
Organism: Gardnerella vaginalis
3 reactions and 3 genes.
The model file names no subsystems; reactions are grouped by the subsystem or pathway that their identifiers have in BiGG, VMH, KEGG or MetaCyc, so a group may be only a fragment of its pathway.
Identifiers like gvg:HMPREF0421_20056 are KEGG genes, often of other species, which seem to stand in for this genome's matching genes.

1. Fructose-Bisphosphate Aldolase, Putative (rxn31335_c), EC 4.1.2.13
   Glycerone-phosphate + Glyceraldehyde3-phosphate <-> D-fructose-1,6-bisphosphate  (cytosol)
   Genes: gvg:HMPREF0421_20056

2. D-Arabino-Hex-3-Ulose-6-Phosphate Isomerase (rxn03644_c), EC 5.3.1.27
   D-arabino-6-Phospho-hex-3-ulose <-> D-fructose-6-phosphate  (cytosol)
   Genes: gvg:HMPREF0421_21239

3. carbon-monoxide,water:ferredoxin oxidoreductase (rxn33380_c), EC 1.2.7.4
   CO2 + 3 H+ + Reducedferredoxin <-> CO + H2O + Oxidizedferredoxin  (cytosol)
   Genes: cthm:CFE_0172

Genes: gvg:HMPREF0421_20056, gvg:HMPREF0421_21239, cthm:CFE_0172